hydrogen sulfide biosynthesis II (mammalian) in an organism or community that the file does not name
Subsystem of Mergem of  translated to metanetx (mergem v1.1.0) (natJimenez/eukaryo_methods), a genome-scale metabolic model of an organism or community that the file does not name. It holds 5 reactions and 2 genes.

- H2O + L-homocysteine -> hydrogen sulfide + 2-oxobutanoate + ammonium in the cytosol. homocysteine desulfhydrase, encoded by gp_EGW__ZERO____SIX____FIVE____EIGHT____FOUR______FOUR____SIX______ONE__.
- L-cysteine + H2O -> pyruvate + hydrogen sulfide + ammonium in the cytosol. L-cysteine desulfhydrase, encoded by gp_EGW__ZERO____SIX____FIVE____EIGHT____FOUR______FOUR____SIX______ONE__.
- L-cysteine + H2O -> L-serine + hydrogen sulfide in the cytosol. L-serine β-synthase, encoded by gp_EGW__ZERO____TWO____NINE____TWO____ZERO______FOUR____SIX______ONE__.
- 2 L-cysteine -> lanthionine + hydrogen sulfide in the cytosol. lanthionine β-synthase, encoded by gp_EGW__ZERO____TWO____NINE____TWO____ZERO______FOUR____SIX______ONE__.
- L-cysteine + L-homocysteine -> L-cystathionine + hydrogen sulfide in the cytosol. cystathionine β-synthase, encoded by gp_EGW__ZERO____TWO____NINE____TWO____ZERO______FOUR____SIX______ONE__.